# Methane metabolism - Streptococcus pyogenes MGAS10750 (serotype M4)
KEGG pathway spi00680
Organism: Streptococcus pyogenes MGAS10750 (serotype M4) (Prokaryotes > Bacteria > Bacilli > Streptococcus)
Derived from the reference map by orthology, which does not show that the pathway is active here.
Class: Metabolism > Energy metabolism

Methane is metabolized principally by methanotrophs and methanogens in the global carbon cycle. Methanotrophs consume methane as the only source of carbon, while methanogens produce methane as a metabolic byproduct. Methylotrophs, which are microorganisms that can obtain energy for growth by oxidizing one-carbon compounds, such as methanol and methane, are situated between methanotrophs and methanogens. Methanogens can obtain energy for growth by converting a limited number of substrates to methane under anaerobic conditions. Three types of methanogenic pathways are known: CO2 to methane, methanol to methane, and acetate to methane. Methanogens use 2-mercaptoethanesulfonate (CoM; coenzyme M) as the terminal methyl carrier in methanogenesis and have four enzymes for CoM biosynthesis. Coenzyme B-Coenzyme M heterodisulfide reductase (Hdr), requiring for the final reaction steps of methanogenic pathway, is divided into two types: cytoplasmic HdrABC in most methanogens and membrane-bound HdrED in Methanosarcina species. In methanotrophs and methyltrophs methane is oxidized to form formaldehyde, which is at the diverging point for further oxidation to CO2 for energy source and assimilation for biosynthesis. There are three pathways that convert formaldehyde to C2 or C3 compounds: serine pathway, ribulose monophosphate pathway, and xylulose monophosphate pathway. The first two pathways are found in prokaryotes and the third is found in yeast. As a special case of methylotrophs, various amines can be used as carbon sources in trimethylamine metabolism.

## Formaldehyde assimilation, ribulose monophosphate pathway (module M00345, partly present)
1. D-Ribulose 5-phosphate + Formaldehyde => D-arabino-Hex-3-ulose 6-phosphate. Reaction R05338. No gene is listed for this step.
2. D-arabino-Hex-3-ulose 6-phosphate => D-Fructose 6-phosphate. Reaction R05339. No gene is listed for this step.
3. D-Fructose 6-phosphate => D-Fructose 1,6-bisphosphate. ATP + D-Fructose 6-phosphate <=> ADP + D-Fructose 1,6-bisphosphate (R00756, EC 2.7.1.11). Catalysed by 6-phosphofructokinase 1: pfk (MGAS10750_Spy1139).
4. D-Fructose 1,6-bisphosphate <=> D-Glyceraldehyde 3-phosphate. D-Fructose 1,6-bisphosphate <=> Glycerone phosphate + D-Glyceraldehyde 3-phosphate (R01068, EC 4.1.2.13). Catalysed by fructose-bisphosphate aldolase, class II: fba (MGAS10750_Spy1663).

## Further reactions
  Glycine => L-Serine. 5,10-Methylenetetrahydrofolate + Glycine + H2O <=> Tetrahydrofolate + L-Serine (R00945, EC 2.1.2.1). Catalysed by glycine hydroxymethyltransferase: glyA (MGAS10750_Spy1016).
  2-Phospho-D-glycerate <=> Phosphoenolpyruvate. 2-Phospho-D-glycerate <=> Phosphoenolpyruvate + H2O (R00658, EC 4.2.1.11). Catalysed by enolase 1/2/3: eno (MGAS10750_Spy0639).
  Phosphoenolpyruvate => Oxaloacetate. Orthophosphate + Oxaloacetate <=> H2O + Phosphoenolpyruvate + CO2 (R00345, EC 4.1.1.31). Catalysed by phosphoenolpyruvate carboxylase: ppc (MGAS10750_Spy0524).
  Acetate <=> Acetyl phosphate. ATP + Acetate <=> ADP + Acetyl phosphate (R00315, EC 2.7.2.1). Catalysed by acetate kinase: ackA (MGAS10750_Spy0101).
  Acetyl phosphate <=> Acetyl-CoA. Acetyl-CoA + Orthophosphate <=> CoA + Acetyl phosphate (R00230, EC 2.3.1.8). Catalysed by phosphate acetyltransferase: pta (MGAS10750_Spy1001).
  Coenzyme F420-0 => Coenzyme F420-1. Coenzyme F420-0 + GTP + L-Glutamate <=> Coenzyme F420-1 + GDP + Orthophosphate (R09399, EC 6.3.2.31). Catalysed by coenzyme F420-0:L-glutamate ligase / coenzyme F420-1:gamma-L-glutamate ligase: MGAS10750_Spy0463.
  Coenzyme F420-1 => Coenzyme F420. Coenzyme F420-1 + GTP + L-Glutamate <=> Coenzyme F420 + GDP + Orthophosphate (R09400, EC 6.3.2.34). Catalysed by coenzyme F420-0:L-glutamate ligase / coenzyme F420-1:gamma-L-glutamate ligase: MGAS10750_Spy0463.
  L-Serine => 5,10-Methylenetetrahydromethanopterin. L-Serine + 5,6,7,8-Tetrahydromethanopterin <=> 5,10-Methylenetetrahydromethanopterin + Glycine + H2O (R09099, EC 2.1.2.1). Catalysed by glycine hydroxymethyltransferase: glyA.
  2-Phospho-D-glycerate <=> 3-Phospho-D-glycerate (R01518, EC 5.4.2.11). Catalysed by 2,3-bisphosphoglycerate-dependent phosphoglycerate mutase: gpmA (MGAS10750_Spy1272).
